One subsystem of EMBL GEMs Enterococcus phoeniculicola ATCC BAA 412, a genome-scale metabolic model of Enterococcus phoeniculicola ATCC BAA 412: 9 reactions and 11 genes.
The model file names no subsystems; reactions are grouped by the subsystem or pathway that their identifiers have in BiGG, VMH, KEGG or MetaCyc, so a group may be only a fragment of its pathway.

1. D-serine dehydrogenase
   NADP+ + D-Serine ⇌ 2-Aminomalonate semialdehyde + H+ + NADPH  (cytosol)
   Genes: WP_010767625.1

2. L-serine dehydrogenase, EC 1.1.1.276
   NADP+ + L-Serine ⇌ 2-Aminomalonate semialdehyde + H+ + NADPH  (cytosol)
   Genes: WP_010767625.1

3. Glycerate kinase, EC 2.7.1.31
   ATP + (R)-Glycerate → D-Glycerate 2-phosphate + ADP + H+  (cytosol)
   Genes: WP_010767366.1

4. Phosphoglycerate dehydrogenase, EC 1.1.1.95
   3-Phospho-D-glycerate + NAD+ → 3-Phosphohydroxypyruvate + H+ + NADH  (cytosol)
   Genes: WP_010766864.1 or WP_010768228.1 or WP_010768298.1

5. Phosphoserine transaminase, EC 2.6.1.52
   3-Phosphohydroxypyruvate + L-Glutamate → 2-Oxoglutarate + O-Phospho-L-serine  (cytosol)
   Genes: WP_010766865.1

6. Phosphoserine phosphatase (L-serine), EC 3.1.3.3
   H2O + O-Phospho-L-serine → Phosphate + L-Serine  (cytosol)
   Genes: WP_010767506.1

7. Glycine hydroxymethyltransferase, reversible, EC 2.1.2.1
   L-Serine + 5,6,7,8-Tetrahydrofolate ⇌ Glycine + H2O + 5,10-Methylenetetrahydrofolate  (cytosol)
   Genes: WP_034684263.1

8. Glycine C-acetyltransferase, EC 2.3.1.37
   Acetyl-CoA + Glycine ⇌ L-2-Amino-3-oxobutanoate + CoA  (cytosol)

9. L-serine deaminase, EC 4.3.1.19
   L-Serine → Ammonium + Pyruvate  (cytosol)
   Genes: WP_010770095.1 or (WP_010766983.1 and WP_010769568.1)

Subsystem: Glycine and Serine Metabolism